Biosynthesis of secondary metabolites - Metallosphaera hakonensis JCM 8857 = DSM 7519 (part 1 of 2)
KEGG pathway mhk01110
Organism: Metallosphaera hakonensis JCM 8857 = DSM 7519 (Prokaryotes > Archaea > Thermoproteota > Metallosphaera)
Derived from the reference map by orthology, which does not show that the pathway is active here.
Class: Pathway map

Shikimate pathway, phosphoenolpyruvate + erythrose-4P => chorismate (module M00022, complete in this genome):
1) Phosphoenolpyruvate + D-Erythrose 4-phosphate <=> 2-Dehydro-3-deoxy-D-arabino-heptonate 7-phosphate. Phosphoenolpyruvate + D-Erythrose 4-phosphate + H2O <=> 2-Dehydro-3-deoxy-D-arabino-heptonate 7-phosphate + Orthophosphate (R01826, EC 2.5.1.54). Catalysed by 3-deoxy-7-phosphoheptulonate synthase: aroF (DFR87_09155).
2) 2-Dehydro-3-deoxy-D-arabino-heptonate 7-phosphate <=> 3-Dehydroquinate. 2-Dehydro-3-deoxy-D-arabino-heptonate 7-phosphate <=> 3-Dehydroquinate + Orthophosphate (R03083, EC 4.2.3.4). Catalysed by 3-dehydroquinate synthase: DFR87_09160.
3) 3-Dehydroquinate <=> 3-Dehydroshikimate. 3-Dehydroquinate <=> 3-Dehydroshikimate + H2O (R03084, EC 4.2.1.10). Catalysed by 3-dehydroquinate dehydratase I: DFR87_09215.
4) 3-Dehydroshikimate <=> Shikimate. Shikimate + NADP+ <=> 3-Dehydroshikimate + NADPH + H+ (R02413, EC 1.1.1.25). Catalysed by shikimate dehydrogenase: aroE (DFR87_09165).
5) Shikimate <=> Shikimate 3-phosphate. ATP + Shikimate <=> ADP + Shikimate 3-phosphate (R02412, EC 2.7.1.71). Catalysed by shikimate kinase: DFR87_09175.
6) Shikimate 3-phosphate <=> 5-O-(1-Carboxyvinyl)-3-phosphoshikimate. Phosphoenolpyruvate + Shikimate 3-phosphate <=> Orthophosphate + 5-O-(1-Carboxyvinyl)-3-phosphoshikimate (R03460, EC 2.5.1.19). Catalysed by 3-phosphoshikimate 1-carboxyvinyltransferase: DFR87_09180.
7) 5-O-(1-Carboxyvinyl)-3-phosphoshikimate <=> Chorismate. 5-O-(1-Carboxyvinyl)-3-phosphoshikimate <=> Chorismate + Orthophosphate (R01714, EC 4.2.3.5). Catalysed by chorismate synthase: aroC (DFR87_09170).

C5 isoprenoid biosynthesis, mevalonate pathway (module M00095, complete in this genome):
1) Acetyl-CoA <=> Acetoacetyl-CoA. 2 Acetyl-CoA <=> CoA + Acetoacetyl-CoA (R00238, EC 2.3.1.9). Catalysed by acetyl-CoA C-acetyltransferase: DFR87_03020, DFR87_04160, DFR87_04375, DFR87_05445, DFR87_05450, DFR87_10455, DFR87_12260.
2) Acetoacetyl-CoA + Acetyl-CoA <=> (S)-3-Hydroxy-3-methylglutaryl-CoA. (S)-3-Hydroxy-3-methylglutaryl-CoA + CoA <=> Acetyl-CoA + H2O + Acetoacetyl-CoA (R01978, EC 2.3.3.10). Catalysed by hydroxymethylglutaryl-CoA synthase: DFR87_10450.
3) (S)-3-Hydroxy-3-methylglutaryl-CoA <=> (R)-Mevalonate. (R)-Mevalonate + CoA + 2 NADP+ <=> (S)-3-Hydroxy-3-methylglutaryl-CoA + 2 NADPH + 2 H+ (R02082, EC 1.1.1.34). Catalysed by hydroxymethylglutaryl-CoA reductase (NADPH): hmgA (DFR87_10465).
4) (R)-Mevalonate <=> (R)-5-Phosphomevalonate. ATP + (R)-Mevalonate <=> ADP + (R)-5-Phosphomevalonate (R02245, EC 2.7.1.36). Catalysed by mevalonate kinase: mvk (DFR87_10700).
5) (R)-5-Phosphomevalonate <=> (R)-5-Diphosphomevalonate. ATP + (R)-5-Phosphomevalonate <=> ADP + (R)-5-Diphosphomevalonate (R03245, EC 2.7.4.2). Catalysed by phosphomevalonate kinase: DFR87_10870.
6) (R)-5-Diphosphomevalonate <=> Isopentenyl diphosphate. ATP + (R)-5-Diphosphomevalonate <=> ADP + Orthophosphate + Isopentenyl diphosphate + CO2 (R01121, EC 4.1.1.33). Catalysed by diphosphomevalonate decarboxylase: mvaD (DFR87_10865).
7) Isopentenyl diphosphate <=> Dimethylallyl diphosphate (R01123, EC 5.3.3.2). Catalysed by isopentenyl-diphosphate Delta-isomerase: DFR87_07790.

Tryptophan biosynthesis, chorismate => tryptophan (module M00023, complete in this genome):
1) Chorismate <=> Anthranilate. Chorismate + Ammonia <=> Anthranilate + Pyruvate + H2O (R00985, EC 4.1.3.27). Catalysed by anthranilate synthase component I: DFR87_10240; anthranilate synthase component II: DFR87_10245. Alternatively: Chorismate + L-Glutamine <=> Anthranilate + Pyruvate + L-Glutamate (R00986, EC 4.1.3.27). Catalysed by anthranilate synthase component I: DFR87_10240; anthranilate synthase component II: DFR87_10245.
2) Anthranilate <=> N-(5-Phospho-D-ribosyl)anthranilate. N-(5-Phospho-D-ribosyl)anthranilate + Diphosphate <=> Anthranilate + 5-Phospho-alpha-D-ribose 1-diphosphate (R01073, EC 2.4.2.18). Catalysed by anthranilate phosphoribosyltransferase: trpD (DFR87_10230).
3) N-(5-Phospho-D-ribosyl)anthranilate <=> 1-(2-Carboxyphenylamino)-1-deoxy-D-ribulose 5-phosphate (R03509, EC 5.3.1.24). Catalysed by phosphoribosylanthranilate isomerase: DFR87_10235.
4) 1-(2-Carboxyphenylamino)-1-deoxy-D-ribulose 5-phosphate <=> Indoleglycerol phosphate. 1-(2-Carboxyphenylamino)-1-deoxy-D-ribulose 5-phosphate <=> Indoleglycerol phosphate + CO2 + H2O (R03508, EC 4.1.1.48). Catalysed by indole-3-glycerol phosphate synthase: trpC (DFR87_10250).
5) Indoleglycerol phosphate <=> L-Tryptophan. L-Serine + Indoleglycerol phosphate <=> L-Tryptophan + D-Glyceraldehyde 3-phosphate + H2O (R02722, EC 4.2.1.20). Catalysed by tryptophan synthase alpha chain: DFR87_10225; tryptophan synthase beta chain: DFR87_10220.

Threonine biosynthesis, aspartate => homoserine => threonine (module M00018, complete in this genome):
1) L-Aspartate <=> 4-Phospho-L-aspartate. ATP + L-Aspartate <=> ADP + 4-Phospho-L-aspartate (R00480, EC 2.7.2.4). Catalysed by aspartate kinase: DFR87_10175.
2) 4-Phospho-L-aspartate <=> L-Aspartate 4-semialdehyde. L-Aspartate 4-semialdehyde + Orthophosphate + NADP+ <=> 4-Phospho-L-aspartate + NADPH + H+ (R02291, EC 1.2.1.11). Catalysed by aspartate-semialdehyde dehydrogenase: asd (DFR87_10170).
3) L-Aspartate 4-semialdehyde <=> L-Homoserine. L-Homoserine + NAD+ <=> L-Aspartate 4-semialdehyde + NADH + H+ (R01773, EC 1.1.1.3). Catalysed by homoserine dehydrogenase: DFR87_08480. Alternatively: L-Homoserine + NADP+ <=> L-Aspartate 4-semialdehyde + NADPH + H+ (R01775, EC 1.1.1.3). Catalysed by homoserine dehydrogenase: DFR87_08480.
4) L-Homoserine <=> O-Phospho-L-homoserine. ATP + L-Homoserine <=> ADP + O-Phospho-L-homoserine (R01771, EC 2.7.1.39). Catalysed by homoserine kinase: DFR87_03105.
5) O-Phospho-L-homoserine <=> L-Threonine. O-Phospho-L-homoserine + H2O <=> L-Threonine + Orthophosphate (R01466, EC 4.2.3.1). Catalysed by threonine synthase: DFR87_10180, DFR87_11690.

Lycopene biosynthesis, geranylgeranyl-PP => lycopene (module M00097, complete in this genome):
1) Geranylgeranyl diphosphate <=> Prephytoene diphosphate. 2 Geranylgeranyl diphosphate <=> Diphosphate + Prephytoene diphosphate (R02065, EC 2.5.1.32). Catalysed by 15-cis-phytoene synthase: DFR87_06350.
2) Prephytoene diphosphate <=> 15-cis-Phytoene. Prephytoene diphosphate <=> Diphosphate + 15-cis-Phytoene (R04218, EC 2.5.1.32). Catalysed by 15-cis-phytoene synthase: DFR87_06350.
3) 15-cis-Phytoene <=> 15,9'-dicis-Phytofluene. Reaction R09653. No gene is listed for this step.
4) 15,9'-dicis-Phytofluene <=> 9,15,9'-tricis-zeta-Carotene. Reaction R09654. No gene is listed for this step.
5) 9,15,9'-tricis-zeta-Carotene <=> 9,9'-dicis-zeta-Carotene. Reaction R09655. No gene is listed for this step.
6) 9,9'-dicis-zeta-Carotene <=> 7,9,9'-tricis-Neurosporene. Reaction R09656. No gene is listed for this step.
7) 7,9,9'-tricis-Neurosporene <=> 7,9,7',9'-tetracis-Lycopene. Reaction R09658. No gene is listed for this step.
8) 7,9,7',9'-tetracis-Lycopene <=> Lycopene. Reaction R07512. No gene is listed for this step.
9) From the product of step 2: 15-cis-Phytoene <=> all-trans-Phytofluene. 15-cis-Phytoene + Acceptor <=> all-trans-Phytofluene + Reduced acceptor (R09692, EC 1.3.99.28, 1.3.99.29, 1.3.99.31). Catalysed by phytoene desaturase: crtI (DFR87_06360).
10) all-trans-Phytofluene <=> all-trans-zeta-Carotene. all-trans-Phytofluene + Acceptor <=> all-trans-zeta-Carotene + Reduced acceptor (R04787, EC 1.3.99.28, 1.3.99.29, 1.3.99.31). Catalysed by phytoene desaturase: crtI.
11) all-trans-zeta-Carotene <=> all-trans-Neurosporene. all-trans-zeta-Carotene + Reduced acceptor + Oxygen <=> all-trans-Neurosporene + 2 H2O + Acceptor (R04798, EC 1.3.99.26, 1.3.99.28, 1.3.99.31). Catalysed by phytoene desaturase: crtI.
12) all-trans-Neurosporene <=> Lycopene. all-trans-Neurosporene + Reduced acceptor + Oxygen <=> Lycopene + Acceptor + 2 H2O (R04800, EC 1.3.99.26, 1.3.99.31). Catalysed by phytoene desaturase: crtI.

Leucine biosynthesis, 2-oxoisovalerate => 2-oxoisocaproate (module M00432, complete in this genome):
1) 3-Methyl-2-oxobutanoic acid + Acetyl-CoA <=> alpha-Isopropylmalate. alpha-Isopropylmalate + CoA <=> Acetyl-CoA + 3-Methyl-2-oxobutanoic acid + H2O (R01213, EC 2.3.3.13). Catalysed by 2-isopropylmalate synthase: DFR87_02845, DFR87_08010, lysS (DFR87_09835).
2) alpha-Isopropylmalate <=> (2R,3S)-3-Isopropylmalate. alpha-Isopropylmalate <=> 2-Isopropylmaleate + H2O (R03968, EC 4.2.1.33). Catalysed by 3-isopropylmalate/(R)-2-methylmalate dehydratase large subunit: DFR87_02350; 3-isopropylmalate/(R)-2-methylmalate dehydratase small subunit: DFR87_02355. Then: (2R,3S)-3-Isopropylmalate <=> 2-Isopropylmaleate + H2O (R04001, EC 4.2.1.33). Catalysed by 3-isopropylmalate/(R)-2-methylmalate dehydratase large subunit: DFR87_02350; 3-isopropylmalate/(R)-2-methylmalate dehydratase small subunit: DFR87_02355.
3) (2R,3S)-3-Isopropylmalate => 4-Methyl-2-oxopentanoate. (2R,3S)-3-Isopropylmalate + NAD+ <=> (2S)-2-Isopropyl-3-oxosuccinate + NADH + H+ (R04426, EC 1.1.1.85). Catalysed by 3-isopropylmalate dehydrogenase: DFR87_06530. Then: 4-Methyl-2-oxopentanoate + CO2 <=> (2S)-2-Isopropyl-3-oxosuccinate (R01652). Non-enzymatic.

dTDP-L-Rha biosynthesis, Glc-1P => dTDP-L-Rha (module M00793, complete in this genome):
1) D-Glucose 1-phosphate <=> dTDP-glucose. dTTP + D-Glucose 1-phosphate <=> Diphosphate + dTDP-glucose (R02328, EC 2.7.7.24). Catalysed by glucose-1-phosphate thymidylyltransferase: DFR87_09430, DFR87_10690; UDP-N-acetylglucosamine diphosphorylase / glucose-1-phosphate thymidylyltransferase / UDP-N-acetylgalactosamine diphosphorylase / glucosamine-1-phosphate N-acetyltransferase / galactosamine-1-phosphate N-acetyltransferase: DFR87_06630.
2) dTDP-glucose <=> dTDP-4-oxo-6-deoxy-D-glucose. dTDP-glucose <=> dTDP-4-oxo-6-deoxy-D-glucose + H2O (R06513, EC 4.2.1.46). Catalysed by dTDP-glucose 4,6-dehydratase: DFR87_09425.
3) dTDP-4-oxo-6-deoxy-D-glucose <=> dTDP-4-dehydro-beta-L-rhamnose (R06514, EC 5.1.3.13). Catalysed by dTDP-4-dehydrorhamnose 3,5-epimerase: rfbC (DFR87_09440).
4) dTDP-4-dehydro-beta-L-rhamnose <=> dTDP-L-rhamnose. dTDP-L-rhamnose + NADP+ <=> dTDP-4-dehydro-beta-L-rhamnose + NADPH + H+ (R02777, EC 1.1.1.133). Catalysed by dTDP-4-dehydrorhamnose reductase: DFR87_03425, DFR87_09435.

C10-C20 isoprenoid biosynthesis, bacteria (module M00364, complete in this genome):
1) Dimethylallyl diphosphate + Isopentenyl diphosphate <=> Geranyl diphosphate. Dimethylallyl diphosphate + Isopentenyl diphosphate <=> Diphosphate + Geranyl diphosphate (R01658, EC 2.5.1.1). Catalysed by geranylgeranyl diphosphate synthase, type I: DFR87_07795.
2) Geranyl diphosphate + Isopentenyl diphosphate <=> trans,trans-Farnesyl diphosphate. Geranyl diphosphate + Isopentenyl diphosphate <=> Diphosphate + trans,trans-Farnesyl diphosphate (R02003, EC 2.5.1.10). Catalysed by geranylgeranyl diphosphate synthase, type I: DFR87_07795.
3) trans,trans-Farnesyl diphosphate + Isopentenyl diphosphate <=> Geranylgeranyl diphosphate. trans,trans-Farnesyl diphosphate + Isopentenyl diphosphate <=> Diphosphate + Geranylgeranyl diphosphate (R02061, EC 2.5.1.29). Catalysed by geranylgeranyl diphosphate synthase, type I: DFR87_07795.

Histidine biosynthesis, PRPP => histidine (module M00026, partly present):
1) 5-Phospho-alpha-D-ribose 1-diphosphate <=> 1-(5-Phospho-D-ribosyl)-ATP. 1-(5-Phospho-D-ribosyl)-ATP + Diphosphate <=> ATP + 5-Phospho-alpha-D-ribose 1-diphosphate (R01071, EC 2.4.2.17). Catalysed by ATP phosphoribosyltransferase: DFR87_08790.
2) 1-(5-Phospho-D-ribosyl)-ATP <=> Phosphoribosyl-AMP. 1-(5-Phospho-D-ribosyl)-ATP + H2O <=> Phosphoribosyl-AMP + Diphosphate (R04035, EC 3.6.1.31). Catalysed by phosphoribosyl-ATP pyrophosphohydrolase: hisE (DFR87_08765).
3) Phosphoribosyl-AMP <=> 5-(5-Phospho-D-ribosylaminoformimino)-1-(5-phosphoribosyl)-imidazole-4-carboxamide. Phosphoribosyl-AMP + H2O <=> 5-(5-Phospho-D-ribosylaminoformimino)-1-(5-phosphoribosyl)-imidazole-4-carboxamide (R04037, EC 3.5.4.19). Catalysed by phosphoribosyl-AMP cyclohydrolase: hisI (DFR87_08755).
4) 5-(5-Phospho-D-ribosylaminoformimino)-1-(5-phosphoribosyl)-imidazole-4-carboxamide <=> N-(5'-Phospho-D-1'-ribulosylformimino)-5-amino-1-(5''-phospho-D-ribosyl)-4-imidazolecarboxamide (R04640, EC 5.3.1.16). Catalysed by phosphoribosylformimino-5-aminoimidazole carboxamide ribotide isomerase: DFR87_08785.
5) N-(5'-Phospho-D-1'-ribulosylformimino)-5-amino-1-(5''-phospho-D-ribosyl)-4-imidazolecarboxamide <=> D-erythro-1-(Imidazol-4-yl)glycerol 3-phosphate. N-(5'-Phospho-D-1'-ribulosylformimino)-5-amino-1-(5''-phospho-D-ribosyl)-4-imidazolecarboxamide + L-Glutamine <=> D-erythro-1-(Imidazol-4-yl)glycerol 3-phosphate + 1-(5'-Phosphoribosyl)-5-amino-4-imidazolecarboxamide + L-Glutamate (R04558, EC 4.3.2.10). Catalysed by imidazole glycerol-phosphate synthase subunit HisF: hisF (DFR87_08775); imidazole glycerol-phosphate synthase subunit HisH: hisH (DFR87_08760).
6) D-erythro-1-(Imidazol-4-yl)glycerol 3-phosphate <=> 3-(Imidazol-4-yl)-2-oxopropyl phosphate. D-erythro-1-(Imidazol-4-yl)glycerol 3-phosphate <=> 3-(Imidazol-4-yl)-2-oxopropyl phosphate + H2O (R03457, EC 4.2.1.19). Catalysed by imidazoleglycerol-phosphate dehydratase: hisBd (DFR87_08780).
7) 3-(Imidazol-4-yl)-2-oxopropyl phosphate <=> L-Histidinol phosphate. L-Histidinol phosphate + 2-Oxoglutarate <=> 3-(Imidazol-4-yl)-2-oxopropyl phosphate + L-Glutamate (R03243, EC 2.6.1.9). Catalysed by histidinol-phosphate aminotransferase: hisC (DFR87_08795).
8) L-Histidinol phosphate <=> L-Histidinol. Reaction R03013. No gene is listed for this step.
9) L-Histidinol <=> L-Histidinal. L-Histidinol + NAD+ <=> L-Histidinal + NADH + H+ (R03012, EC 1.1.1.23). Catalysed by histidinol dehydrogenase: hisD (DFR87_08770).
10) L-Histidinal <=> L-Histidine. L-Histidinal + H2O + NAD+ <=> L-Histidine + NADH + H+ (R01163, EC 1.1.1.23). Catalysed by histidinol dehydrogenase: hisD.

Valine/isoleucine biosynthesis, pyruvate => valine / 2-oxobutanoate => isoleucine (module M00019, partly present):
1) Pyruvate <=> (S)-2-Acetolactate. (S)-2-Acetolactate + CO2 <=> 2 Pyruvate (R00226, EC 2.2.1.6). Catalysed by acetolactate synthase I/II/III large subunit: DFR87_04035, DFR87_08860.
2) (S)-2-Acetolactate <=> 3-Hydroxy-3-methyl-2-oxobutanoic acid (R05071, EC 1.1.1.86). Catalysed by ketol-acid reductoisomerase: ilvC (DFR87_08870).
3) 3-Hydroxy-3-methyl-2-oxobutanoic acid <=> (R)-2,3-Dihydroxy-3-methylbutanoate. (R)-2,3-Dihydroxy-3-methylbutanoate + NADP+ <=> 3-Hydroxy-3-methyl-2-oxobutanoic acid + NADPH + H+ (R04440, EC 1.1.1.86). Catalysed by ketol-acid reductoisomerase: ilvC.
- Alternative to steps 2-3: (S)-2-Acetolactate => (R)-2,3-Dihydroxy-3-methylbutanoate. (R)-2,3-Dihydroxy-3-methylbutanoate + NADP+ <=> (S)-2-Acetolactate + NADPH + H+ (R04439, EC 1.1.1.86). Catalysed by ketol-acid reductoisomerase: ilvC.
4) (R)-2,3-Dihydroxy-3-methylbutanoate <=> 3-Methyl-2-oxobutanoic acid. (R)-2,3-Dihydroxy-3-methylbutanoate <=> 3-Methyl-2-oxobutanoic acid + H2O (R04441, EC 4.2.1.9). Catalysed by dihydroxy-acid dehydratase: ilvD (DFR87_03310).
5) 3-Methyl-2-oxobutanoic acid <=> L-Valine. Reaction R01214. No gene is listed for this step.
6) New starting compound: 2-Oxobutanoate <=> (S)-2-Aceto-2-hydroxybutanoate. Pyruvate + 2-Oxobutanoate <=> (S)-2-Aceto-2-hydroxybutanoate + CO2 (R08648, EC 2.2.1.6). Catalysed by acetolactate synthase I/II/III large subunit: DFR87_04035, DFR87_08860.
7) (S)-2-Aceto-2-hydroxybutanoate <=> (R)-3-Hydroxy-3-methyl-2-oxopentanoate (R05069, EC 1.1.1.86). Catalysed by ketol-acid reductoisomerase: ilvC.
8) (R)-3-Hydroxy-3-methyl-2-oxopentanoate <=> (R)-2,3-Dihydroxy-3-methylpentanoate. (R)-2,3-Dihydroxy-3-methylpentanoate + NADP+ <=> (R)-3-Hydroxy-3-methyl-2-oxopentanoate + NADPH + H+ (R05068, EC 1.1.1.86). Catalysed by ketol-acid reductoisomerase: ilvC.
9) (R)-2,3-Dihydroxy-3-methylpentanoate <=> (S)-3-Methyl-2-oxopentanoic acid. (R)-2,3-Dihydroxy-3-methylpentanoate <=> (S)-3-Methyl-2-oxopentanoic acid + H2O (R05070, EC 4.2.1.9). Catalysed by dihydroxy-acid dehydratase: ilvD.
10) (S)-3-Methyl-2-oxopentanoic acid <=> L-Isoleucine. Reaction R02199. No gene is listed for this step.

C5 isoprenoid biosynthesis, mevalonate pathway, archaea (module M00849, partly present):
1) Acetyl-CoA <=> Acetoacetyl-CoA. Reaction R00238 (DFR87_03020, DFR87_04160, DFR87_04375, DFR87_05445, DFR87_05450, DFR87_10455, DFR87_12260), as in step 1 of module M00095.
2) Acetoacetyl-CoA + Acetyl-CoA <=> (S)-3-Hydroxy-3-methylglutaryl-CoA. Reaction R01978 (DFR87_10450), as in step 2 of module M00095.
3) (S)-3-Hydroxy-3-methylglutaryl-CoA <=> (R)-Mevalonate. Reaction R02082 (hmgA), as in step 3 of module M00095.
4) (R)-Mevalonate <=> (R)-5-Phosphomevalonate. Reaction R02245 (mvk), as in step 4 of module M00095.
5) (R)-5-Phosphomevalonate <=> trans-Anhydromevalonate 5-phosphate. Reaction R12894. No gene is listed for this step.
6) trans-Anhydromevalonate 5-phosphate <=> Isopentenyl phosphate. trans-Anhydromevalonate 5-phosphate <=> Isopentenyl phosphate + CO2 (R12895, EC 4.1.1.126). Catalysed by flavin prenyltransferase: DFR87_07440.
7) From the product of step 3: (R)-Mevalonate <=> (R)-Mevalonate 3-phosphate. Reaction R10779. No gene is listed for this step.
8) (R)-Mevalonate 3-phosphate <=> (R)-Mevalonate 3,5-bisphosphate. Reaction R10780. No gene is listed for this step.
9) (R)-Mevalonate 3,5-bisphosphate <=> Isopentenyl phosphate. Reaction R10781. No gene is listed for this step.
10) Isopentenyl phosphate <=> Isopentenyl diphosphate. ATP + Isopentenyl phosphate <=> ADP + Isopentenyl diphosphate (R10093, EC 2.7.4.26). Catalysed by isopentenyl phosphate kinase: DFR87_07785.
11) Isopentenyl diphosphate <=> Dimethylallyl diphosphate. Reaction R01123 (DFR87_07790), as in step 7 of module M00095.

Siroheme biosynthesis, glutamyl-tRNA => siroheme (module M00846, partly present):
1) L-Glutamyl-tRNA(Glu) <=> (S)-4-Amino-5-oxopentanoate. L-Glutamyl-tRNA(Glu) + NADPH + H+ <=> (S)-4-Amino-5-oxopentanoate + tRNA(Glu) + NADP+ (R04109, EC 1.2.1.70). Catalysed by glutamyl-tRNA reductase: DFR87_05750.
2) (S)-4-Amino-5-oxopentanoate <=> 5-Aminolevulinate. 5-Aminolevulinate <=> (S)-4-Amino-5-oxopentanoate (R02272, EC 5.4.3.8). Catalysed by glutamate-1-semialdehyde 2,1-aminomutase: hemL (DFR87_05740).
3) 5-Aminolevulinate <=> Porphobilinogen. 2 5-Aminolevulinate <=> Porphobilinogen + 2 H2O (R00036, EC 4.2.1.24). Catalysed by porphobilinogen synthase: hemB (DFR87_05745).
4) Porphobilinogen <=> Hydroxymethylbilane. 4 Porphobilinogen + H2O <=> Hydroxymethylbilane + 4 Ammonia (R00084, EC 2.5.1.61). Catalysed by hydroxymethylbilane synthase: hemC (DFR87_05735).
5) Hydroxymethylbilane <=> Uroporphyrinogen III. Hydroxymethylbilane <=> Uroporphyrinogen III + H2O (R03165, EC 4.2.1.75). Catalysed by uroporphyrinogen-III synthase: DFR87_05730.
6) Uroporphyrinogen III <=> Precorrin 2. 2 S-Adenosyl-L-methionine + Uroporphyrinogen III <=> 2 S-Adenosyl-L-homocysteine + Precorrin 2 (R03194, EC 2.1.1.107). Catalysed by uroporphyrin-III C-methyltransferase: cobA (DFR87_02750).
7) Precorrin 2 <=> Sirohydrochlorin. Precorrin 2 + NAD+ <=> Sirohydrochlorin + NADH + H+ (R03947, EC 1.3.1.76). Catalysed by precorrin-2 dehydrogenase: DFR87_05755.
8) Sirohydrochlorin <=> Siroheme. Reaction R02864. No gene is listed for this step.

Glyoxylate cycle (module M00012, partly present):
1) Acetyl-CoA + Oxaloacetate <=> Citrate. Citrate + CoA <=> Acetyl-CoA + H2O + Oxaloacetate (R00351, EC 2.3.3.1, 2.3.3.5). Catalysed by citrate synthase: DFR87_05395; 2-methylcitrate synthase: DFR87_11115.
2) Citrate <=> cis-Aconitate. Citrate <=> cis-Aconitate + H2O (R01325, EC 4.2.1.3). Catalysed by aconitate hydratase: acnA (DFR87_11400).
3) cis-Aconitate <=> Isocitrate. Isocitrate <=> cis-Aconitate + H2O (R01900, EC 4.2.1.3). Catalysed by aconitate hydratase: acnA.
4) Isocitrate <=> Glyoxylate. Reaction R00479. No gene is listed for this step.
5) Acetyl-CoA + Glyoxylate <=> (S)-Malate. (S)-Malate + CoA <=> Acetyl-CoA + H2O + Glyoxylate (R00472, EC 2.3.3.9). Catalysed by malate synthase: DFR87_00060.
6) (S)-Malate <=> Oxaloacetate. (S)-Malate + NAD+ <=> Oxaloacetate + NADH + H+ (R00342, EC 1.1.1.37). Catalysed by malate dehydrogenase: DFR87_03910.

Ornithine-ammonia cycle (module M00978, partly present):
1) Ammonia <=> L-Glutamine. ATP + L-Glutamate + Ammonia <=> ADP + Orthophosphate + L-Glutamine (R00253, EC 6.3.1.2). Catalysed by glutamine synthetase: DFR87_03805, glnA (DFR87_10645).
2) L-Glutamine <=> Carbamoyl phosphate. 2 ATP + L-Glutamine + HCO3- + H2O <=> 2 ADP + Orthophosphate + L-Glutamate + Carbamoyl phosphate (R00575, EC 6.3.5.5). Catalysed by carbamoyl-phosphate synthase large subunit: carB (DFR87_08555); carbamoyl-phosphate synthase small subunit: carA (DFR87_08560).
3) Carbamoyl phosphate <=> L-Citrulline. Carbamoyl phosphate + L-Ornithine <=> Orthophosphate + L-Citrulline (R01398, EC 2.1.3.3). Catalysed by ornithine carbamoyltransferase: argF (DFR87_10155).
4) L-Citrulline <=> N-(L-Arginino)succinate. ATP + L-Citrulline + L-Aspartate <=> AMP + Diphosphate + N-(L-Arginino)succinate (R01954, EC 6.3.4.5). Catalysed by argininosuccinate synthase: DFR87_08570.
5) N-(L-Arginino)succinate <=> L-Arginine. N-(L-Arginino)succinate <=> Fumarate + L-Arginine (R01086, EC 4.3.2.1). Catalysed by argininosuccinate lyase: argH (DFR87_08565).
6) L-Arginine <=> CO2 + Ammonia. Reaction R13308. No gene is listed for this step.

Trehalose biosynthesis, D-glucose-1P => trehalose (module M00565, partly present):
1) D-Glucose 1-phosphate <=> ADP-glucose. Reaction R00948. No gene is listed for this step.
2) ADP-glucose <=> Amylose. ADP-glucose + Amylose <=> ADP + Amylose (R02421, EC 2.4.1.21). Catalysed by starch synthase: DFR87_11805.
3) Amylose <=> Starch. Reaction R02110. No gene is listed for this step.
4) Starch <=> Maltodextrin. Starch + n H2O <=> (n+1) Maltodextrin (R11261, EC 3.2.1.68). Catalysed by isoamylase: glgX (DFR87_00650).
5) Maltodextrin <=> 1-alpha-D-[(1->4)-alpha-D-Glucosyl](n-1)-alpha-D-glucopyranoside (R01824, EC 5.4.99.15). Catalysed by (1->4)-alpha-D-glucan 1-alpha-D-glucosylmutase: DFR87_00645.
6) 1-alpha-D-[(1->4)-alpha-D-Glucosyl](n-1)-alpha-D-glucopyranoside <=> alpha,alpha-Trehalose. 1-alpha-D-[(1->4)-alpha-D-Glucosyl](n-1)-alpha-D-glucopyranoside + H2O <=> alpha,alpha-Trehalose + Maltodextrin (R11256, EC 3.2.1.141). Catalysed by maltooligosyltrehalose trehalohydrolase: treZ (DFR87_00665).

Phenylalanine biosynthesis, chorismate => phenylpyruvate => phenylalanine (module M00024, partly present):
1) Chorismate <=> Prephenate (R01715, EC 5.4.99.5). Catalysed by chorismate mutase / prephenate dehydrogenase: DFR87_09150.
2) Prephenate <=> Phenylpyruvate. Prephenate <=> Phenylpyruvate + H2O + CO2 (R01373, EC 4.2.1.51). Catalysed by prephenate dehydratase: DFR87_07030.
3) Phenylpyruvate <=> L-Phenylalanine. L-Phenylalanine + 2-Oxoglutarate <=> Phenylpyruvate + L-Glutamate (R00694, EC 2.6.1.1, 2.6.1.9). Catalysed by aspartate aminotransferase: DFR87_10255; histidinol-phosphate aminotransferase: hisC.

Heme biosynthesis, archaea, siroheme => heme (module M00847, partly present):
1) Siroheme <=> 12,18-Didecarboxysiroheme. Reaction R12000. No gene is listed for this step.
2) 12,18-Didecarboxysiroheme <=> Fe-coproporphyrin III (R12001). Catalysed by Fe-coproporphyrin III synthase: DFR87_05225.
3) Fe-coproporphyrin III <=> Heme. Fe-coproporphyrin III + 2 S-Adenosyl-L-methionine <=> Heme + 2 CO2 + 2 5'-Deoxyadenosine + 2 L-Methionine (R12002, EC 1.3.98.6). Catalysed by AdoMet-dependent heme synthase: DFR87_05230.

Zeaxanthin biosynthesis, lycopene => beta-carotene => zeaxanthin (module M01045, partly present):
1) Lycopene <=> gamma-Carotene. Reaction R05341. No gene is listed for this step.
2) gamma-Carotene <=> beta-Carotene. Reaction R03824. No gene is listed for this step.
3) beta-Carotene <=> beta-Cryptoxanthin. beta-Carotene + 2 Reduced ferredoxin + H+ + Oxygen <=> beta-Cryptoxanthin + 2 Oxidized ferredoxin + H2O (R07558, EC 1.14.15.24). Catalysed by beta-carotene 3-hydroxylase: DFR87_06355.
4) beta-Cryptoxanthin <=> Zeaxanthin. beta-Cryptoxanthin + 2 Reduced ferredoxin + H+ + Oxygen <=> Zeaxanthin + 2 Oxidized ferredoxin + H2O (R07559, EC 1.14.15.24). Catalysed by beta-carotene 3-hydroxylase: DFR87_06355.

Further reactions:
- L-Glutamate <=> L-Glutamyl-tRNA(Glu). tRNA(Glu) + L-Glutamate + ATP <=> L-Glutamyl-tRNA(Glu) + Diphosphate + AMP (R05578, EC 6.1.1.17). Catalysed by glutamyl-tRNA synthetase: DFR87_07825.
- 2-Phosphoglycolate <=> Glycolate. 2-Phosphoglycolate + H2O <=> Glycolate + Orthophosphate (R01334, EC 3.1.3.18). Catalysed by phosphoglycolate phosphatase: DFR87_03405, DFR87_07830.
- Glycolate + Oxygen <=> Glyoxylate + Hydrogen peroxide (R00475, EC 1.1.3.15). Catalysed by glycolate dehydrogenase FAD-linked subunit: DFR87_03845, DFR87_03850, DFR87_04015; glycolate dehydrogenase iron-sulfur subunit: DFR87_03840.
- Glyoxylate + L-Glutamate <=> 2-Oxoglutarate + Glycine. Glycine + 2-Oxoglutarate <=> Glyoxylate + L-Glutamate (R00372, EC 2.6.1.-). Catalysed by 2-aminoadipate transaminase: DFR87_00525, DFR87_07885.
- Glycine <=> L-Serine. 5,10-Methylenetetrahydrofolate + Glycine + H2O <=> Tetrahydrofolate + L-Serine (R00945, EC 2.1.2.1). Catalysed by glycine hydroxymethyltransferase: DFR87_10470.
- Hydroxypyruvate <=> D-Glycerate. D-Glycerate + NAD+ <=> Hydroxypyruvate + NADH + H+ (R01388, EC 1.1.1.26). Catalysed by glyoxylate reductase: DFR87_05520.
- Glycine <=> Ammonia. Glycine + Tetrahydrofolate + NAD+ <=> 5,10-Methylenetetrahydrofolate + Ammonia + CO2 + NADH + H+ (R01221, EC 1.4.1.27). Catalysed by glycine cleavage system P protein (glycine dehydrogenase) subunit 1: DFR87_10360; glycine cleavage system P protein (glycine dehydrogenase) subunit 2: DFR87_10355; dihydrolipoyl dehydrogenase: DFR87_01520, DFR87_08450, DFR87_08650, DFR87_10985; glycine cleavage system T protein (aminomethyltransferase): gcvT (DFR87_10365); glycine cleavage system H protein: gcvH (DFR87_10370), DFR87_10895, gcvH (DFR87_11315).
- D-Ribulose 5-phosphate <=> L-3,4-Dihydroxybutan-2-one 4-phosphate. D-Ribulose 5-phosphate <=> L-3,4-Dihydroxybutan-2-one 4-phosphate + Formate (R07281, EC 4.1.99.12). Catalysed by 3,4-dihydroxy 2-butanone 4-phosphate synthase: DFR87_07210.
- 5-Amino-6-(1-D-ribitylamino)uracil + L-3,4-Dihydroxybutan-2-one 4-phosphate <=> 6,7-Dimethyl-8-(D-ribityl)lumazine. 5-Amino-6-(1-D-ribitylamino)uracil + L-3,4-Dihydroxybutan-2-one 4-phosphate <=> 6,7-Dimethyl-8-(D-ribityl)lumazine + 2 H2O + Orthophosphate (R04457, EC 2.5.1.78). Catalysed by 6,7-dimethyl-8-ribityllumazine synthase: DFR87_07220.
- 6,7-Dimethyl-8-(D-ribityl)lumazine <=> Riboflavin. 2 6,7-Dimethyl-8-(D-ribityl)lumazine <=> Riboflavin + 5-Amino-6-(1-D-ribitylamino)uracil (R00066, EC 2.5.1.9). Catalysed by riboflavin synthase: DFR87_07215.
- FMN <=> FAD. ATP + FMN <=> Diphosphate + FAD (R00161, EC 2.7.7.2). Catalysed by FAD synthetase: DFR87_09980.
- Demethylmenaquinol <=> Menaquinol. Demethylmenaquinol + S-Adenosyl-L-methionine <=> Menaquinol + S-Adenosyl-L-homocysteine (R09736, EC 2.1.1.163). Catalysed by demethylmenaquinone methyltransferase / 2-methoxy-6-polyprenyl-1,4-benzoquinol methylase: DFR87_12600.
